Valine, leucine and isoleucine degradation in an organism or community that the file does not name
Subsystem of GCF_001406695.1 (pascalaldo/bigg_models_data), a genome-scale metabolic model of an organism or community that the file does not name. It holds 3 reactions and 3 genes.
The model file names no subsystems; reactions are grouped by the subsystem or pathway that their identifiers have in BiGG, VMH, KEGG or MetaCyc, so a group may be only a fragment of its pathway.

1. 2 Methylprop 2 enoyl CoA  2 Methylbut 2 enoyl CoA, EC 4.2.1.17
   Trans-2-Methylbut-2-enoyl-CoA + H2O → (S)-3-Hydroxy-2-methylbutyryl-CoA  (cytosol)
   Genes: CLOINNGCF_001406695_12575

2. 3 hydroxyacyl CoA dehydrogenase  2 Methylacetoacetyl CoA, EC 1.1.1.178, 1.1.1.35
   (S)-3-Hydroxy-2-methylbutyryl-CoA + Nicotinamide adenine dinucleotide ⇌ 2-Methyl-3-acetoacetyl-CoA + H+ + Nicotinamide adenine dinucleotide - reduced  (cytosol)
   Genes: CLOINNGCF_001406695_17005

3. 2-Methylacetyl-CoA thiolase, EC 2.3.1.16, 2.3.1.9
   2-Methyl-3-acetoacetyl-CoA + Coenzyme A → Acetyl-CoA + Propanoyl-CoA  (cytosol)
   Genes: CLOINNGCF_001406695_12550

Genes: CLOINNGCF_001406695_12575, CLOINNGCF_001406695_17005, CLOINNGCF_001406695_12550